One subsystem of 525362.39 (emmamglass/ProbioticsAndWomensHealth), a genome-scale metabolic model of Ligilactobacillus ruminis ATCC 25644: 5 reactions and 5 genes.
The model file names no subsystems; reactions are grouped by the subsystem or pathway that their identifiers have in BiGG, VMH, KEGG or MetaCyc, so a group may be only a fragment of its pathway.
The model names genes by KEGG entries, such as salj:SMD11_1604. These are probably homologs, not this organism's own genes.

1. R05614, EC 2.1.1.64
   2-Octaprenyl-3-methyl-5-hydroxy-6-methoxy-1,4-benzoquinone + S-Adenosyl-L-methionine <-> Ubiquinone-8 + S-Adenosyl-homocysteine + 3 H+  (cytosol)
   Genes: salj:SMD11_1604

2. S-Adenosyl-L-Methionine:3-(All-Trans-Octaprenyl)Benzene-1,2-Diol 2-O-Methyltransferase, EC 2.1.1.222
   2-Octaprenyl-6-hydroxyphenol + S-Adenosyl-L-methionine <-> 2-Octaprenyl-6-methoxyphenol + S-Adenosyl-homocysteine + H+  (cytosol)
   Genes: salj:SMD11_1604

3. S-Adenosyl-L-Methionine:3-Polyprenylcatechol 1-O-Methyltransferase;, EC 2.1.1.-, 2.1.1.222
   3-Polyprenylcatechol + S-Adenosyl-L-methionine <-> 2-Polyprenyl-6-methoxyphenol + S-Adenosyl-homocysteine + H+  (cytosol)
   Genes: salj:SMD11_1604

4. R08781, EC 2.1.1.114, 2.1.1.64
   2-Polyprenyl-3-methyl-5-hydroxy-6-methoxy-1,4-benzoquinone + S-Adenosyl-L-methionine <-> Q + S-Adenosyl-homocysteine  (cytosol)
   Genes: salj:SMD11_1604

5. Tyrosine Transaminase, EC 2.6.1.1, 2.6.1.5, 2.6.1.57
   L-Tyrosine + 2-Oxoglutarate <-> L-Glutamate + p-hydroxyphenylpyruvate  (cytosol)
   Genes: mdv:C5Q96_00430 or lhw:BSQ49_08905 or lrm:LRC_06690 or bprs:CK3_11460

Subsystem: Ubiquinone and other terpenoid-quinone biosynthesis